ME_matrix_GlcAer_WT (opencobra/cobratoolbox): Reactions with no subsystem (part 98 of 494)
Organism: an organism or community that the file does not name
61636 reactions.

- 970 H2O + rib_70_elo1_b1270_5_cplx -> 970 EF-G.GDP + 970 EF-Tu.GDP + 65 ala1_tRNA + 25 ala2_tRNA + 60 arg1_tRNA + 10 argX_tRNA + 25 asn1_tRNA + 65 asp1_tRNA + 10 cysT_tRNA + 5 fmet_tRNA + 50 gln1_tRNA + 20 gln2_tRNA + 70 glu1_tRNA + 65 gly1_tRNA + 10 glyT_tRNA + 5 glyU_tRNA + 1940 H+ + 30 hisR_tRNA + 40 ile1_tRNA + 5 ile2_tRNA + 30 leu1_tRNA + 10 leu2_tRNA + 15 leuU_tRNA + 10 leuZ_tRNA + 50 lys1_tRNA + 20 met1_tRNA + 4875 mg2 + 30 phe1_tRNA + 1940 Phosphate + 5 pro2_tRNA + 5 proL_tRNA + 15 proM_tRNA + rib_70_elo2_b1270_5_cplx + 5 ser1_tRNA + 5 ser2_tRNA + 5 serT_tRNA + 10 serV_tRNA + 30 thr1_tRNA + 30 thr3_tRNA + 10 thrU_tRNA + 15 trpT_tRNA + 20 tyr1_tRNA + 60 val1_tRNA + 20 val2_tRNA + 15 val3_tRNA. tl_elo_b1270_5_rib2, no gene assigned.
- 3514 EF-G.GTP + 140 EF-Tu.GTP.ala1-tRNA + 182 EF-Tu.GTP.ala2-tRNA + 238 EF-Tu.GTP.arg1-tRNA + 168 EF-Tu.GTP.asn1-tRNA + 196 EF-Tu.GTP.asp1-tRNA + 56 EF-Tu.GTP.cysT-tRNA + 196 EF-Tu.GTP.gln1-tRNA + 84 EF-Tu.GTP.gln2-tRNA + 140 EF-Tu.GTP.glu1-tRNA + 182 EF-Tu.GTP.gly1-tRNA + 70 EF-Tu.GTP.glyT-tRNA + 28 EF-Tu.GTP.glyU-tRNA + 42 EF-Tu.GTP.hisR-tRNA + 126 EF-Tu.GTP.ile1-tRNA + 14 EF-Tu.GTP.ile2-tRNA + 140 EF-Tu.GTP.leu1-tRNA + 56 EF-Tu.GTP.leu2-tRNA + 126 EF-Tu.GTP.leuU-tRNA + 56 EF-Tu.GTP.leuZ-tRNA + 112 EF-Tu.GTP.lys1-tRNA + 140 EF-Tu.GTP.met1-tRNA + 84 EF-Tu.GTP.phe1-tRNA + 70 EF-Tu.GTP.pro1-tRNA + 14 EF-Tu.GTP.pro2-tRNA + 14 EF-Tu.GTP.proL-tRNA + 84 EF-Tu.GTP.proM-tRNA + 28 EF-Tu.GTP.ser1-tRNA + 28 EF-Tu.GTP.ser3-tRNA + 42 EF-Tu.GTP.serT-tRNA + 84 EF-Tu.GTP.serV-tRNA + 112 EF-Tu.GTP.thr1-tRNA + 28 EF-Tu.GTP.thr2-tRNA + 56 EF-Tu.GTP.thr3-tRNA + 28 EF-Tu.GTP.thrU-tRNA + 56 EF-Tu.GTP.trpT-tRNA + 98 EF-Tu.GTP.tyr1-tRNA + 56 EF-Tu.GTP.val1-tRNA + 70 EF-Tu.GTP.val2-tRNA + 70 EF-Tu.GTP.val3-tRNA + 17570 mg2 + rib_ini_b1271_14 -> rib_70_elo1_b1271_14_cplx. tl_elo_b1271_14_rib1, no gene assigned.
- 3500 H2O + rib_70_elo1_b1271_14_cplx -> 3500 EF-G.GDP + 3500 EF-Tu.GDP + 140 ala1_tRNA + 182 ala2_tRNA + 238 arg1_tRNA + 168 asn1_tRNA + 196 asp1_tRNA + 56 cysT_tRNA + 14 fmet_tRNA + 196 gln1_tRNA + 70 gln2_tRNA + 140 glu1_tRNA + 182 gly1_tRNA + 70 glyT_tRNA + 28 glyU_tRNA + 7000 H+ + 42 hisR_tRNA + 126 ile1_tRNA + 14 ile2_tRNA + 140 leu1_tRNA + 56 leu2_tRNA + 126 leuU_tRNA + 56 leuZ_tRNA + 112 lys1_tRNA + 140 met1_tRNA + 17570 mg2 + 84 phe1_tRNA + 7000 Phosphate + 70 pro1_tRNA + 14 pro2_tRNA + 14 proL_tRNA + 84 proM_tRNA + rib_70_elo2_b1271_14_cplx + 28 ser1_tRNA + 28 ser3_tRNA + 42 serT_tRNA + 84 serV_tRNA + 112 thr1_tRNA + 28 thr2_tRNA + 56 thr3_tRNA + 28 thrU_tRNA + 56 trpT_tRNA + 98 tyr1_tRNA + 56 val1_tRNA + 70 val2_tRNA + 70 val3_tRNA. tl_elo_b1271_14_rib2, no gene assigned.
- 251 EF-G.GTP + 10 EF-Tu.GTP.ala1-tRNA + 13 EF-Tu.GTP.ala2-tRNA + 17 EF-Tu.GTP.arg1-tRNA + 12 EF-Tu.GTP.asn1-tRNA + 14 EF-Tu.GTP.asp1-tRNA + 4 EF-Tu.GTP.cysT-tRNA + 14 EF-Tu.GTP.gln1-tRNA + 6 EF-Tu.GTP.gln2-tRNA + 10 EF-Tu.GTP.glu1-tRNA + 13 EF-Tu.GTP.gly1-tRNA + 5 EF-Tu.GTP.glyT-tRNA + 2 EF-Tu.GTP.glyU-tRNA + 3 EF-Tu.GTP.hisR-tRNA + 9 EF-Tu.GTP.ile1-tRNA + EF-Tu.GTP.ile2-tRNA + 10 EF-Tu.GTP.leu1-tRNA + 4 EF-Tu.GTP.leu2-tRNA + 9 EF-Tu.GTP.leuU-tRNA + 4 EF-Tu.GTP.leuZ-tRNA + 8 EF-Tu.GTP.lys1-tRNA + 10 EF-Tu.GTP.met1-tRNA + 6 EF-Tu.GTP.phe1-tRNA + 5 EF-Tu.GTP.pro1-tRNA + EF-Tu.GTP.pro2-tRNA + EF-Tu.GTP.proL-tRNA + 6 EF-Tu.GTP.proM-tRNA + 2 EF-Tu.GTP.ser1-tRNA + 2 EF-Tu.GTP.ser3-tRNA + 3 EF-Tu.GTP.serT-tRNA + 6 EF-Tu.GTP.serV-tRNA + 8 EF-Tu.GTP.thr1-tRNA + 2 EF-Tu.GTP.thr2-tRNA + 4 EF-Tu.GTP.thr3-tRNA + 2 EF-Tu.GTP.thrU-tRNA + 4 EF-Tu.GTP.trpT-tRNA + 7 EF-Tu.GTP.tyr1-tRNA + 4 EF-Tu.GTP.val1-tRNA + 5 EF-Tu.GTP.val2-tRNA + 5 EF-Tu.GTP.val3-tRNA + 1255 mg2 + rib_ini_b1271_1 -> rib_70_elo1_b1271_1_cplx. tl_elo_b1271_1_rib1, no gene assigned.
- 250 H2O + rib_70_elo1_b1271_1_cplx -> 250 EF-G.GDP + 250 EF-Tu.GDP + 10 ala1_tRNA + 13 ala2_tRNA + 17 arg1_tRNA + 12 asn1_tRNA + 14 asp1_tRNA + 4 cysT_tRNA + fmet_tRNA + 14 gln1_tRNA + 5 gln2_tRNA + 10 glu1_tRNA + 13 gly1_tRNA + 5 glyT_tRNA + 2 glyU_tRNA + 500 H+ + 3 hisR_tRNA + 9 ile1_tRNA + ile2_tRNA + 10 leu1_tRNA + 4 leu2_tRNA + 9 leuU_tRNA + 4 leuZ_tRNA + 8 lys1_tRNA + 10 met1_tRNA + 1255 mg2 + 6 phe1_tRNA + 500 Phosphate + 5 pro1_tRNA + pro2_tRNA + proL_tRNA + 6 proM_tRNA + rib_70_elo2_b1271_1_cplx + 2 ser1_tRNA + 2 ser3_tRNA + 3 serT_tRNA + 6 serV_tRNA + 8 thr1_tRNA + 2 thr2_tRNA + 4 thr3_tRNA + 2 thrU_tRNA + 4 trpT_tRNA + 7 tyr1_tRNA + 4 val1_tRNA + 5 val2_tRNA + 5 val3_tRNA. tl_elo_b1271_1_rib2, no gene assigned.
- 1757 EF-G.GTP + 70 EF-Tu.GTP.ala1-tRNA + 91 EF-Tu.GTP.ala2-tRNA + 119 EF-Tu.GTP.arg1-tRNA + 84 EF-Tu.GTP.asn1-tRNA + 98 EF-Tu.GTP.asp1-tRNA + 28 EF-Tu.GTP.cysT-tRNA + 98 EF-Tu.GTP.gln1-tRNA + 42 EF-Tu.GTP.gln2-tRNA + 70 EF-Tu.GTP.glu1-tRNA + 91 EF-Tu.GTP.gly1-tRNA + 35 EF-Tu.GTP.glyT-tRNA + 14 EF-Tu.GTP.glyU-tRNA + 21 EF-Tu.GTP.hisR-tRNA + 63 EF-Tu.GTP.ile1-tRNA + 7 EF-Tu.GTP.ile2-tRNA + 70 EF-Tu.GTP.leu1-tRNA + 28 EF-Tu.GTP.leu2-tRNA + 63 EF-Tu.GTP.leuU-tRNA + 28 EF-Tu.GTP.leuZ-tRNA + 56 EF-Tu.GTP.lys1-tRNA + 70 EF-Tu.GTP.met1-tRNA + 42 EF-Tu.GTP.phe1-tRNA + 35 EF-Tu.GTP.pro1-tRNA + 7 EF-Tu.GTP.pro2-tRNA + 7 EF-Tu.GTP.proL-tRNA + 42 EF-Tu.GTP.proM-tRNA + 14 EF-Tu.GTP.ser1-tRNA + 14 EF-Tu.GTP.ser3-tRNA + 21 EF-Tu.GTP.serT-tRNA + 42 EF-Tu.GTP.serV-tRNA + 56 EF-Tu.GTP.thr1-tRNA + 14 EF-Tu.GTP.thr2-tRNA + 28 EF-Tu.GTP.thr3-tRNA + 14 EF-Tu.GTP.thrU-tRNA + 28 EF-Tu.GTP.trpT-tRNA + 49 EF-Tu.GTP.tyr1-tRNA + 28 EF-Tu.GTP.val1-tRNA + 35 EF-Tu.GTP.val2-tRNA + 35 EF-Tu.GTP.val3-tRNA + 8785 mg2 + rib_ini_b1271_7 -> rib_70_elo1_b1271_7_cplx. tl_elo_b1271_7_rib1, no gene assigned.
- 1750 H2O + rib_70_elo1_b1271_7_cplx -> 1750 EF-G.GDP + 1750 EF-Tu.GDP + 70 ala1_tRNA + 91 ala2_tRNA + 119 arg1_tRNA + 84 asn1_tRNA + 98 asp1_tRNA + 28 cysT_tRNA + 7 fmet_tRNA + 98 gln1_tRNA + 35 gln2_tRNA + 70 glu1_tRNA + 91 gly1_tRNA + 35 glyT_tRNA + 14 glyU_tRNA + 3500 H+ + 21 hisR_tRNA + 63 ile1_tRNA + 7 ile2_tRNA + 70 leu1_tRNA + 28 leu2_tRNA + 63 leuU_tRNA + 28 leuZ_tRNA + 56 lys1_tRNA + 70 met1_tRNA + 8785 mg2 + 42 phe1_tRNA + 3500 Phosphate + 35 pro1_tRNA + 7 pro2_tRNA + 7 proL_tRNA + 42 proM_tRNA + rib_70_elo2_b1271_7_cplx + 14 ser1_tRNA + 14 ser3_tRNA + 21 serT_tRNA + 42 serV_tRNA + 56 thr1_tRNA + 14 thr2_tRNA + 28 thr3_tRNA + 14 thrU_tRNA + 28 trpT_tRNA + 49 tyr1_tRNA + 28 val1_tRNA + 35 val2_tRNA + 35 val3_tRNA. tl_elo_b1271_7_rib2, no gene assigned.
- 890 EF-G.GTP + 55 EF-Tu.GTP.ala1-tRNA + 22 EF-Tu.GTP.ala2-tRNA + 44 EF-Tu.GTP.arg1-tRNA + EF-Tu.GTP.argW-tRNA + 6 EF-Tu.GTP.argX-tRNA + 33 EF-Tu.GTP.asn1-tRNA + 57 EF-Tu.GTP.asp1-tRNA + 7 EF-Tu.GTP.cysT-tRNA + 17 EF-Tu.GTP.gln1-tRNA + 10 EF-Tu.GTP.gln2-tRNA + 55 EF-Tu.GTP.glu1-tRNA + 57 EF-Tu.GTP.gly1-tRNA + 8 EF-Tu.GTP.glyT-tRNA + 13 EF-Tu.GTP.glyU-tRNA + 18 EF-Tu.GTP.hisR-tRNA + 42 EF-Tu.GTP.ile1-tRNA + EF-Tu.GTP.ile2-tRNA + 40 EF-Tu.GTP.leu1-tRNA + 9 EF-Tu.GTP.leu2-tRNA + 19 EF-Tu.GTP.leuU-tRNA + 6 EF-Tu.GTP.leuW-tRNA + 10 EF-Tu.GTP.leuZ-tRNA + 43 EF-Tu.GTP.lys1-tRNA + 24 EF-Tu.GTP.met1-tRNA + 23 EF-Tu.GTP.phe1-tRNA + 24 EF-Tu.GTP.pro1-tRNA + 8 EF-Tu.GTP.pro2-tRNA + 6 EF-Tu.GTP.proL-tRNA + 12 EF-Tu.GTP.proM-tRNA + 6 EF-Tu.GTP.ser1-tRNA + 6 EF-Tu.GTP.ser2-tRNA + 14 EF-Tu.GTP.ser3-tRNA + 8 EF-Tu.GTP.serT-tRNA + 17 EF-Tu.GTP.serV-tRNA + 27 EF-Tu.GTP.thr1-tRNA + 7 EF-Tu.GTP.thr2-tRNA + 12 EF-Tu.GTP.thr3-tRNA + 8 EF-Tu.GTP.thrU-tRNA + 13 EF-Tu.GTP.trpT-tRNA + 29 EF-Tu.GTP.tyr1-tRNA + 32 EF-Tu.GTP.val1-tRNA + 18 EF-Tu.GTP.val2-tRNA + 23 EF-Tu.GTP.val3-tRNA + 4450 mg2 + rib_ini_b1276_1 -> rib_70_elo1_b1276_1_cplx. tl_elo_b1276_1_rib1, no gene assigned.
- 889 H2O + rib_70_elo1_b1276_1_cplx -> 889 EF-G.GDP + 889 EF-Tu.GDP + 55 ala1_tRNA + 22 ala2_tRNA + 44 arg1_tRNA + argW_tRNA + 6 argX_tRNA + 33 asn1_tRNA + 57 asp1_tRNA + 7 cysT_tRNA + fmet_tRNA + 17 gln1_tRNA + 10 gln2_tRNA + 55 glu1_tRNA + 57 gly1_tRNA + 8 glyT_tRNA + 13 glyU_tRNA + 1778 H+ + 18 hisR_tRNA + 42 ile1_tRNA + ile2_tRNA + 40 leu1_tRNA + 9 leu2_tRNA + 19 leuU_tRNA + 6 leuW_tRNA + 10 leuZ_tRNA + 42 lys1_tRNA + 24 met1_tRNA + 4450 mg2 + 23 phe1_tRNA + 1778 Phosphate + 24 pro1_tRNA + 8 pro2_tRNA + 6 proL_tRNA + 12 proM_tRNA + rib_70_elo2_b1276_1_cplx + 6 ser1_tRNA + 6 ser2_tRNA + 14 ser3_tRNA + 8 serT_tRNA + 17 serV_tRNA + 27 thr1_tRNA + 7 thr2_tRNA + 12 thr3_tRNA + 8 thrU_tRNA + 13 trpT_tRNA + 29 tyr1_tRNA + 32 val1_tRNA + 18 val2_tRNA + 23 val3_tRNA. tl_elo_b1276_1_rib2, no gene assigned.
- 23140 EF-G.GTP + 1430 EF-Tu.GTP.ala1-tRNA + 572 EF-Tu.GTP.ala2-tRNA + 1144 EF-Tu.GTP.arg1-tRNA + 26 EF-Tu.GTP.argW-tRNA + 156 EF-Tu.GTP.argX-tRNA + 858 EF-Tu.GTP.asn1-tRNA + 1482 EF-Tu.GTP.asp1-tRNA + 182 EF-Tu.GTP.cysT-tRNA + 442 EF-Tu.GTP.gln1-tRNA + 260 EF-Tu.GTP.gln2-tRNA + 1430 EF-Tu.GTP.glu1-tRNA + 1482 EF-Tu.GTP.gly1-tRNA + 208 EF-Tu.GTP.glyT-tRNA + 338 EF-Tu.GTP.glyU-tRNA + 468 EF-Tu.GTP.hisR-tRNA + 1092 EF-Tu.GTP.ile1-tRNA + 26 EF-Tu.GTP.ile2-tRNA + 1040 EF-Tu.GTP.leu1-tRNA + 234 EF-Tu.GTP.leu2-tRNA + 494 EF-Tu.GTP.leuU-tRNA + 156 EF-Tu.GTP.leuW-tRNA + 260 EF-Tu.GTP.leuZ-tRNA + 1118 EF-Tu.GTP.lys1-tRNA + 624 EF-Tu.GTP.met1-tRNA + 598 EF-Tu.GTP.phe1-tRNA + 624 EF-Tu.GTP.pro1-tRNA + 208 EF-Tu.GTP.pro2-tRNA + 156 EF-Tu.GTP.proL-tRNA + 312 EF-Tu.GTP.proM-tRNA + 156 EF-Tu.GTP.ser1-tRNA + 156 EF-Tu.GTP.ser2-tRNA + 364 EF-Tu.GTP.ser3-tRNA + 208 EF-Tu.GTP.serT-tRNA + 442 EF-Tu.GTP.serV-tRNA + 702 EF-Tu.GTP.thr1-tRNA + 182 EF-Tu.GTP.thr2-tRNA + 312 EF-Tu.GTP.thr3-tRNA + 208 EF-Tu.GTP.thrU-tRNA + 338 EF-Tu.GTP.trpT-tRNA + 754 EF-Tu.GTP.tyr1-tRNA + 832 EF-Tu.GTP.val1-tRNA + 468 EF-Tu.GTP.val2-tRNA + 598 EF-Tu.GTP.val3-tRNA + 115700 mg2 + rib_ini_b1276_26 -> rib_70_elo1_b1276_26_cplx. tl_elo_b1276_26_rib1, no gene assigned.
- 23114 H2O + rib_70_elo1_b1276_26_cplx -> 23114 EF-G.GDP + 23114 EF-Tu.GDP + 1430 ala1_tRNA + 572 ala2_tRNA + 1144 arg1_tRNA + 26 argW_tRNA + 156 argX_tRNA + 858 asn1_tRNA + 1482 asp1_tRNA + 182 cysT_tRNA + 26 fmet_tRNA + 442 gln1_tRNA + 260 gln2_tRNA + 1430 glu1_tRNA + 1482 gly1_tRNA + 208 glyT_tRNA + 338 glyU_tRNA + 46228 H+ + 468 hisR_tRNA + 1092 ile1_tRNA + 26 ile2_tRNA + 1040 leu1_tRNA + 234 leu2_tRNA + 494 leuU_tRNA + 156 leuW_tRNA + 260 leuZ_tRNA + 1092 lys1_tRNA + 624 met1_tRNA + 115700 mg2 + 598 phe1_tRNA + 46228 Phosphate + 624 pro1_tRNA + 208 pro2_tRNA + 156 proL_tRNA + 312 proM_tRNA + rib_70_elo2_b1276_26_cplx + 156 ser1_tRNA + 156 ser2_tRNA + 364 ser3_tRNA + 208 serT_tRNA + 442 serV_tRNA + 702 thr1_tRNA + 182 thr2_tRNA + 312 thr3_tRNA + 208 thrU_tRNA + 338 trpT_tRNA + 754 tyr1_tRNA + 832 val1_tRNA + 468 val2_tRNA + 598 val3_tRNA. tl_elo_b1276_26_rib2, no gene assigned.
- 46280 EF-G.GTP + 2860 EF-Tu.GTP.ala1-tRNA + 1144 EF-Tu.GTP.ala2-tRNA + 2288 EF-Tu.GTP.arg1-tRNA + 52 EF-Tu.GTP.argW-tRNA + 312 EF-Tu.GTP.argX-tRNA + 1716 EF-Tu.GTP.asn1-tRNA + 2964 EF-Tu.GTP.asp1-tRNA + 364 EF-Tu.GTP.cysT-tRNA + 884 EF-Tu.GTP.gln1-tRNA + 520 EF-Tu.GTP.gln2-tRNA + 2860 EF-Tu.GTP.glu1-tRNA + 2964 EF-Tu.GTP.gly1-tRNA + 416 EF-Tu.GTP.glyT-tRNA + 676 EF-Tu.GTP.glyU-tRNA + 936 EF-Tu.GTP.hisR-tRNA + 2184 EF-Tu.GTP.ile1-tRNA + 52 EF-Tu.GTP.ile2-tRNA + 2080 EF-Tu.GTP.leu1-tRNA + 468 EF-Tu.GTP.leu2-tRNA + 988 EF-Tu.GTP.leuU-tRNA + 312 EF-Tu.GTP.leuW-tRNA + 520 EF-Tu.GTP.leuZ-tRNA + 2236 EF-Tu.GTP.lys1-tRNA + 1248 EF-Tu.GTP.met1-tRNA + 1196 EF-Tu.GTP.phe1-tRNA + 1248 EF-Tu.GTP.pro1-tRNA + 416 EF-Tu.GTP.pro2-tRNA + 312 EF-Tu.GTP.proL-tRNA + 624 EF-Tu.GTP.proM-tRNA + 312 EF-Tu.GTP.ser1-tRNA + 312 EF-Tu.GTP.ser2-tRNA + 728 EF-Tu.GTP.ser3-tRNA + 416 EF-Tu.GTP.serT-tRNA + 884 EF-Tu.GTP.serV-tRNA + 1404 EF-Tu.GTP.thr1-tRNA + 364 EF-Tu.GTP.thr2-tRNA + 624 EF-Tu.GTP.thr3-tRNA + 416 EF-Tu.GTP.thrU-tRNA + 676 EF-Tu.GTP.trpT-tRNA + 1508 EF-Tu.GTP.tyr1-tRNA + 1664 EF-Tu.GTP.val1-tRNA + 936 EF-Tu.GTP.val2-tRNA + 1196 EF-Tu.GTP.val3-tRNA + 231400 mg2 + rib_ini_b1276_52 -> rib_70_elo1_b1276_52_cplx. tl_elo_b1276_52_rib1, no gene assigned.
- 46228 H2O + rib_70_elo1_b1276_52_cplx -> 46228 EF-G.GDP + 46228 EF-Tu.GDP + 2860 ala1_tRNA + 1144 ala2_tRNA + 2288 arg1_tRNA + 52 argW_tRNA + 312 argX_tRNA + 1716 asn1_tRNA + 2964 asp1_tRNA + 364 cysT_tRNA + 52 fmet_tRNA + 884 gln1_tRNA + 520 gln2_tRNA + 2860 glu1_tRNA + 2964 gly1_tRNA + 416 glyT_tRNA + 676 glyU_tRNA + 92456 H+ + 936 hisR_tRNA + 2184 ile1_tRNA + 52 ile2_tRNA + 2080 leu1_tRNA + 468 leu2_tRNA + 988 leuU_tRNA + 312 leuW_tRNA + 520 leuZ_tRNA + 2184 lys1_tRNA + 1248 met1_tRNA + 231400 mg2 + 1196 phe1_tRNA + 92456 Phosphate + 1248 pro1_tRNA + 416 pro2_tRNA + 312 proL_tRNA + 624 proM_tRNA + rib_70_elo2_b1276_52_cplx + 312 ser1_tRNA + 312 ser2_tRNA + 728 ser3_tRNA + 416 serT_tRNA + 884 serV_tRNA + 1404 thr1_tRNA + 364 thr2_tRNA + 624 thr3_tRNA + 416 thrU_tRNA + 676 trpT_tRNA + 1508 tyr1_tRNA + 1664 val1_tRNA + 936 val2_tRNA + 1196 val3_tRNA. tl_elo_b1276_52_rib2, no gene assigned.
- 2145 EF-G.GTP + 132 EF-Tu.GTP.ala1-tRNA + 55 EF-Tu.GTP.ala2-tRNA + 121 EF-Tu.GTP.arg1-tRNA + 121 EF-Tu.GTP.asn1-tRNA + 121 EF-Tu.GTP.asp1-tRNA + 44 EF-Tu.GTP.cysT-tRNA + 55 EF-Tu.GTP.gln1-tRNA + 22 EF-Tu.GTP.gln2-tRNA + 176 EF-Tu.GTP.glu1-tRNA + 143 EF-Tu.GTP.gly1-tRNA + 22 EF-Tu.GTP.glyT-tRNA + 22 EF-Tu.GTP.glyU-tRNA + 88 EF-Tu.GTP.hisR-tRNA + 99 EF-Tu.GTP.ile1-tRNA + 121 EF-Tu.GTP.leu1-tRNA + 66 EF-Tu.GTP.leu2-tRNA + 77 EF-Tu.GTP.leuU-tRNA + 11 EF-Tu.GTP.leuW-tRNA + 22 EF-Tu.GTP.leuZ-tRNA + 99 EF-Tu.GTP.lys1-tRNA + 33 EF-Tu.GTP.met1-tRNA + 77 EF-Tu.GTP.phe1-tRNA + 22 EF-Tu.GTP.pro1-tRNA + 11 EF-Tu.GTP.proL-tRNA + 33 EF-Tu.GTP.proM-tRNA + 22 EF-Tu.GTP.ser1-tRNA + 11 EF-Tu.GTP.serV-tRNA + 88 EF-Tu.GTP.thr1-tRNA + 11 EF-Tu.GTP.thr2-tRNA + 11 EF-Tu.GTP.thr3-tRNA + 11 EF-Tu.GTP.trpT-tRNA + 55 EF-Tu.GTP.tyr1-tRNA + 66 EF-Tu.GTP.val1-tRNA + 66 EF-Tu.GTP.val2-tRNA + 11 EF-Tu.GTP.val3-tRNA + 10725 mg2 + rib_ini_b1277_11 -> rib_70_elo1_b1277_11_cplx. tl_elo_b1277_11_rib1, no gene assigned.
- 2134 H2O + rib_70_elo1_b1277_11_cplx -> 2134 EF-G.GDP + 2134 EF-Tu.GDP + 132 ala1_tRNA + 55 ala2_tRNA + 121 arg1_tRNA + 121 asn1_tRNA + 121 asp1_tRNA + 44 cysT_tRNA + 11 fmet_tRNA + 55 gln1_tRNA + 22 gln2_tRNA + 176 glu1_tRNA + 143 gly1_tRNA + 22 glyT_tRNA + 22 glyU_tRNA + 4268 H+ + 88 hisR_tRNA + 99 ile1_tRNA + 121 leu1_tRNA + 66 leu2_tRNA + 77 leuU_tRNA + 11 leuW_tRNA + 22 leuZ_tRNA + 88 lys1_tRNA + 33 met1_tRNA + 10725 mg2 + 77 phe1_tRNA + 4268 Phosphate + 22 pro1_tRNA + 11 proL_tRNA + 33 proM_tRNA + rib_70_elo2_b1277_11_cplx + 22 ser1_tRNA + 11 serV_tRNA + 88 thr1_tRNA + 11 thr2_tRNA + 11 thr3_tRNA + 11 trpT_tRNA + 55 tyr1_tRNA + 66 val1_tRNA + 66 val2_tRNA + 11 val3_tRNA. tl_elo_b1277_11_rib2, no gene assigned.
- 195 EF-G.GTP + 12 EF-Tu.GTP.ala1-tRNA + 5 EF-Tu.GTP.ala2-tRNA + 11 EF-Tu.GTP.arg1-tRNA + 11 EF-Tu.GTP.asn1-tRNA + 11 EF-Tu.GTP.asp1-tRNA + 4 EF-Tu.GTP.cysT-tRNA + 5 EF-Tu.GTP.gln1-tRNA + 2 EF-Tu.GTP.gln2-tRNA + 16 EF-Tu.GTP.glu1-tRNA + 13 EF-Tu.GTP.gly1-tRNA + 2 EF-Tu.GTP.glyT-tRNA + 2 EF-Tu.GTP.glyU-tRNA + 8 EF-Tu.GTP.hisR-tRNA + 9 EF-Tu.GTP.ile1-tRNA + 11 EF-Tu.GTP.leu1-tRNA + 6 EF-Tu.GTP.leu2-tRNA + 7 EF-Tu.GTP.leuU-tRNA + EF-Tu.GTP.leuW-tRNA + 2 EF-Tu.GTP.leuZ-tRNA + 9 EF-Tu.GTP.lys1-tRNA + 3 EF-Tu.GTP.met1-tRNA + 7 EF-Tu.GTP.phe1-tRNA + 2 EF-Tu.GTP.pro1-tRNA + EF-Tu.GTP.proL-tRNA + 3 EF-Tu.GTP.proM-tRNA + 2 EF-Tu.GTP.ser1-tRNA + EF-Tu.GTP.serV-tRNA + 8 EF-Tu.GTP.thr1-tRNA + EF-Tu.GTP.thr2-tRNA + EF-Tu.GTP.thr3-tRNA + EF-Tu.GTP.trpT-tRNA + 5 EF-Tu.GTP.tyr1-tRNA + 6 EF-Tu.GTP.val1-tRNA + 6 EF-Tu.GTP.val2-tRNA + EF-Tu.GTP.val3-tRNA + 975 mg2 + rib_ini_b1277_1 -> rib_70_elo1_b1277_1_cplx. tl_elo_b1277_1_rib1, no gene assigned.
- 194 H2O + rib_70_elo1_b1277_1_cplx -> 194 EF-G.GDP + 194 EF-Tu.GDP + 12 ala1_tRNA + 5 ala2_tRNA + 11 arg1_tRNA + 11 asn1_tRNA + 11 asp1_tRNA + 4 cysT_tRNA + fmet_tRNA + 5 gln1_tRNA + 2 gln2_tRNA + 16 glu1_tRNA + 13 gly1_tRNA + 2 glyT_tRNA + 2 glyU_tRNA + 388 H+ + 8 hisR_tRNA + 9 ile1_tRNA + 11 leu1_tRNA + 6 leu2_tRNA + 7 leuU_tRNA + leuW_tRNA + 2 leuZ_tRNA + 8 lys1_tRNA + 3 met1_tRNA + 975 mg2 + 7 phe1_tRNA + 388 Phosphate + 2 pro1_tRNA + proL_tRNA + 3 proM_tRNA + rib_70_elo2_b1277_1_cplx + 2 ser1_tRNA + serV_tRNA + 8 thr1_tRNA + thr2_tRNA + thr3_tRNA + trpT_tRNA + 5 tyr1_tRNA + 6 val1_tRNA + 6 val2_tRNA + val3_tRNA. tl_elo_b1277_1_rib2, no gene assigned.
- 975 EF-G.GTP + 60 EF-Tu.GTP.ala1-tRNA + 25 EF-Tu.GTP.ala2-tRNA + 55 EF-Tu.GTP.arg1-tRNA + 55 EF-Tu.GTP.asn1-tRNA + 55 EF-Tu.GTP.asp1-tRNA + 20 EF-Tu.GTP.cysT-tRNA + 25 EF-Tu.GTP.gln1-tRNA + 10 EF-Tu.GTP.gln2-tRNA + 80 EF-Tu.GTP.glu1-tRNA + 65 EF-Tu.GTP.gly1-tRNA + 10 EF-Tu.GTP.glyT-tRNA + 10 EF-Tu.GTP.glyU-tRNA + 40 EF-Tu.GTP.hisR-tRNA + 45 EF-Tu.GTP.ile1-tRNA + 55 EF-Tu.GTP.leu1-tRNA + 30 EF-Tu.GTP.leu2-tRNA + 35 EF-Tu.GTP.leuU-tRNA + 5 EF-Tu.GTP.leuW-tRNA + 10 EF-Tu.GTP.leuZ-tRNA + 45 EF-Tu.GTP.lys1-tRNA + 15 EF-Tu.GTP.met1-tRNA + 35 EF-Tu.GTP.phe1-tRNA + 10 EF-Tu.GTP.pro1-tRNA + 5 EF-Tu.GTP.proL-tRNA + 15 EF-Tu.GTP.proM-tRNA + 10 EF-Tu.GTP.ser1-tRNA + 5 EF-Tu.GTP.serV-tRNA + 40 EF-Tu.GTP.thr1-tRNA + 5 EF-Tu.GTP.thr2-tRNA + 5 EF-Tu.GTP.thr3-tRNA + 5 EF-Tu.GTP.trpT-tRNA + 25 EF-Tu.GTP.tyr1-tRNA + 30 EF-Tu.GTP.val1-tRNA + 30 EF-Tu.GTP.val2-tRNA + 5 EF-Tu.GTP.val3-tRNA + 4875 mg2 + rib_ini_b1277_5 -> rib_70_elo1_b1277_5_cplx. tl_elo_b1277_5_rib1, no gene assigned.
- 970 H2O + rib_70_elo1_b1277_5_cplx -> 970 EF-G.GDP + 970 EF-Tu.GDP + 60 ala1_tRNA + 25 ala2_tRNA + 55 arg1_tRNA + 55 asn1_tRNA + 55 asp1_tRNA + 20 cysT_tRNA + 5 fmet_tRNA + 25 gln1_tRNA + 10 gln2_tRNA + 80 glu1_tRNA + 65 gly1_tRNA + 10 glyT_tRNA + 10 glyU_tRNA + 1940 H+ + 40 hisR_tRNA + 45 ile1_tRNA + 55 leu1_tRNA + 30 leu2_tRNA + 35 leuU_tRNA + 5 leuW_tRNA + 10 leuZ_tRNA + 40 lys1_tRNA + 15 met1_tRNA + 4875 mg2 + 35 phe1_tRNA + 1940 Phosphate + 10 pro1_tRNA + 5 proL_tRNA + 15 proM_tRNA + rib_70_elo2_b1277_5_cplx + 10 ser1_tRNA + 5 serV_tRNA + 40 thr1_tRNA + 5 thr2_tRNA + 5 thr3_tRNA + 5 trpT_tRNA + 25 tyr1_tRNA + 30 val1_tRNA + 30 val2_tRNA + 5 val3_tRNA. tl_elo_b1277_5_rib2, no gene assigned.
- 3542 EF-G.GTP + 294 EF-Tu.GTP.ala1-tRNA + 112 EF-Tu.GTP.ala2-tRNA + 224 EF-Tu.GTP.arg1-tRNA + 14 EF-Tu.GTP.argU-tRNA + 14 EF-Tu.GTP.argX-tRNA + 42 EF-Tu.GTP.asn1-tRNA + 42 EF-Tu.GTP.asp1-tRNA + 28 EF-Tu.GTP.cysT-tRNA + 56 EF-Tu.GTP.gln1-tRNA + 98 EF-Tu.GTP.gln2-tRNA + 210 EF-Tu.GTP.glu1-tRNA + 84 EF-Tu.GTP.gly1-tRNA + 84 EF-Tu.GTP.glyT-tRNA + 42 EF-Tu.GTP.glyU-tRNA + 84 EF-Tu.GTP.hisR-tRNA + 210 EF-Tu.GTP.ile1-tRNA + 14 EF-Tu.GTP.ile2-tRNA + 154 EF-Tu.GTP.leu1-tRNA + 98 EF-Tu.GTP.leu2-tRNA + 70 EF-Tu.GTP.leuU-tRNA + 56 EF-Tu.GTP.leuW-tRNA + 70 EF-Tu.GTP.leuZ-tRNA + 140 EF-Tu.GTP.lys1-tRNA + 56 EF-Tu.GTP.met1-tRNA + 154 EF-Tu.GTP.phe1-tRNA + 28 EF-Tu.GTP.pro1-tRNA + 56 EF-Tu.GTP.pro2-tRNA + 14 EF-Tu.GTP.proL-tRNA + 84 EF-Tu.GTP.proM-tRNA + 28 EF-Tu.GTP.ser1-tRNA + 14 EF-Tu.GTP.ser2-tRNA + 28 EF-Tu.GTP.ser3-tRNA + 14 EF-Tu.GTP.serT-tRNA + 56 EF-Tu.GTP.serV-tRNA + 42 EF-Tu.GTP.thr1-tRNA + 42 EF-Tu.GTP.thr2-tRNA + 84 EF-Tu.GTP.thr3-tRNA + 42 EF-Tu.GTP.thrU-tRNA + 238 EF-Tu.GTP.trpT-tRNA + 28 EF-Tu.GTP.tyr1-tRNA + 140 EF-Tu.GTP.val1-tRNA + 84 EF-Tu.GTP.val2-tRNA + 70 EF-Tu.GTP.val3-tRNA + 17710 mg2 + rib_ini_b1278_14 -> rib_70_elo1_b1278_14_cplx. tl_elo_b1278_14_rib1, no gene assigned.
- 3528 H2O + rib_70_elo1_b1278_14_cplx -> 3528 EF-G.GDP + 3528 EF-Tu.GDP + 294 ala1_tRNA + 112 ala2_tRNA + 224 arg1_tRNA + 14 argU_tRNA + 14 argX_tRNA + 42 asn1_tRNA + 42 asp1_tRNA + 28 cysT_tRNA + 14 fmet_tRNA + 56 gln1_tRNA + 98 gln2_tRNA + 210 glu1_tRNA + 84 gly1_tRNA + 84 glyT_tRNA + 42 glyU_tRNA + 7056 H+ + 84 hisR_tRNA + 210 ile1_tRNA + 14 ile2_tRNA + 154 leu1_tRNA + 98 leu2_tRNA + 70 leuU_tRNA + 56 leuW_tRNA + 70 leuZ_tRNA + 140 lys1_tRNA + 56 met1_tRNA + 17710 mg2 + 154 phe1_tRNA + 7056 Phosphate + 28 pro1_tRNA + 56 pro2_tRNA + 14 proL_tRNA + 84 proM_tRNA + rib_70_elo2_b1278_14_cplx + 28 ser1_tRNA + 14 ser2_tRNA + 28 ser3_tRNA + 14 serT_tRNA + 42 serV_tRNA + 42 thr1_tRNA + 42 thr2_tRNA + 84 thr3_tRNA + 42 thrU_tRNA + 238 trpT_tRNA + 28 tyr1_tRNA + 140 val1_tRNA + 84 val2_tRNA + 70 val3_tRNA. tl_elo_b1278_14_rib2, no gene assigned.
- 253 EF-G.GTP + 21 EF-Tu.GTP.ala1-tRNA + 8 EF-Tu.GTP.ala2-tRNA + 16 EF-Tu.GTP.arg1-tRNA + EF-Tu.GTP.argU-tRNA + EF-Tu.GTP.argX-tRNA + 3 EF-Tu.GTP.asn1-tRNA + 3 EF-Tu.GTP.asp1-tRNA + 2 EF-Tu.GTP.cysT-tRNA + 4 EF-Tu.GTP.gln1-tRNA + 7 EF-Tu.GTP.gln2-tRNA + 15 EF-Tu.GTP.glu1-tRNA + 6 EF-Tu.GTP.gly1-tRNA + 6 EF-Tu.GTP.glyT-tRNA + 3 EF-Tu.GTP.glyU-tRNA + 6 EF-Tu.GTP.hisR-tRNA + 15 EF-Tu.GTP.ile1-tRNA + EF-Tu.GTP.ile2-tRNA + 11 EF-Tu.GTP.leu1-tRNA + 7 EF-Tu.GTP.leu2-tRNA + 5 EF-Tu.GTP.leuU-tRNA + 4 EF-Tu.GTP.leuW-tRNA + 5 EF-Tu.GTP.leuZ-tRNA + 10 EF-Tu.GTP.lys1-tRNA + 4 EF-Tu.GTP.met1-tRNA + 11 EF-Tu.GTP.phe1-tRNA + 2 EF-Tu.GTP.pro1-tRNA + 4 EF-Tu.GTP.pro2-tRNA + EF-Tu.GTP.proL-tRNA + 6 EF-Tu.GTP.proM-tRNA + 2 EF-Tu.GTP.ser1-tRNA + EF-Tu.GTP.ser2-tRNA + 2 EF-Tu.GTP.ser3-tRNA + EF-Tu.GTP.serT-tRNA + 4 EF-Tu.GTP.serV-tRNA + 3 EF-Tu.GTP.thr1-tRNA + 3 EF-Tu.GTP.thr2-tRNA + 6 EF-Tu.GTP.thr3-tRNA + 3 EF-Tu.GTP.thrU-tRNA + 17 EF-Tu.GTP.trpT-tRNA + 2 EF-Tu.GTP.tyr1-tRNA + 10 EF-Tu.GTP.val1-tRNA + 6 EF-Tu.GTP.val2-tRNA + 5 EF-Tu.GTP.val3-tRNA + 1265 mg2 + rib_ini_b1278_1 -> rib_70_elo1_b1278_1_cplx. tl_elo_b1278_1_rib1, no gene assigned.
- 252 H2O + rib_70_elo1_b1278_1_cplx -> 252 EF-G.GDP + 252 EF-Tu.GDP + 21 ala1_tRNA + 8 ala2_tRNA + 16 arg1_tRNA + argU_tRNA + argX_tRNA + 3 asn1_tRNA + 3 asp1_tRNA + 2 cysT_tRNA + fmet_tRNA + 4 gln1_tRNA + 7 gln2_tRNA + 15 glu1_tRNA + 6 gly1_tRNA + 6 glyT_tRNA + 3 glyU_tRNA + 504 H+ + 6 hisR_tRNA + 15 ile1_tRNA + ile2_tRNA + 11 leu1_tRNA + 7 leu2_tRNA + 5 leuU_tRNA + 4 leuW_tRNA + 5 leuZ_tRNA + 10 lys1_tRNA + 4 met1_tRNA + 1265 mg2 + 11 phe1_tRNA + 504 Phosphate + 2 pro1_tRNA + 4 pro2_tRNA + proL_tRNA + 6 proM_tRNA + rib_70_elo2_b1278_1_cplx + 2 ser1_tRNA + ser2_tRNA + 2 ser3_tRNA + serT_tRNA + 3 serV_tRNA + 3 thr1_tRNA + 3 thr2_tRNA + 6 thr3_tRNA + 3 thrU_tRNA + 17 trpT_tRNA + 2 tyr1_tRNA + 10 val1_tRNA + 6 val2_tRNA + 5 val3_tRNA. tl_elo_b1278_1_rib2, no gene assigned.
- 1771 EF-G.GTP + 147 EF-Tu.GTP.ala1-tRNA + 56 EF-Tu.GTP.ala2-tRNA + 112 EF-Tu.GTP.arg1-tRNA + 7 EF-Tu.GTP.argU-tRNA + 7 EF-Tu.GTP.argX-tRNA + 21 EF-Tu.GTP.asn1-tRNA + 21 EF-Tu.GTP.asp1-tRNA + 14 EF-Tu.GTP.cysT-tRNA + 28 EF-Tu.GTP.gln1-tRNA + 49 EF-Tu.GTP.gln2-tRNA + 105 EF-Tu.GTP.glu1-tRNA + 42 EF-Tu.GTP.gly1-tRNA + 42 EF-Tu.GTP.glyT-tRNA + 21 EF-Tu.GTP.glyU-tRNA + 42 EF-Tu.GTP.hisR-tRNA + 105 EF-Tu.GTP.ile1-tRNA + 7 EF-Tu.GTP.ile2-tRNA + 77 EF-Tu.GTP.leu1-tRNA + 49 EF-Tu.GTP.leu2-tRNA + 35 EF-Tu.GTP.leuU-tRNA + 28 EF-Tu.GTP.leuW-tRNA + 35 EF-Tu.GTP.leuZ-tRNA + 70 EF-Tu.GTP.lys1-tRNA + 28 EF-Tu.GTP.met1-tRNA + 77 EF-Tu.GTP.phe1-tRNA + 14 EF-Tu.GTP.pro1-tRNA + 28 EF-Tu.GTP.pro2-tRNA + 7 EF-Tu.GTP.proL-tRNA + 42 EF-Tu.GTP.proM-tRNA + 14 EF-Tu.GTP.ser1-tRNA + 7 EF-Tu.GTP.ser2-tRNA + 14 EF-Tu.GTP.ser3-tRNA + 7 EF-Tu.GTP.serT-tRNA + 28 EF-Tu.GTP.serV-tRNA + 21 EF-Tu.GTP.thr1-tRNA + 21 EF-Tu.GTP.thr2-tRNA + 42 EF-Tu.GTP.thr3-tRNA + 21 EF-Tu.GTP.thrU-tRNA + 119 EF-Tu.GTP.trpT-tRNA + 14 EF-Tu.GTP.tyr1-tRNA + 70 EF-Tu.GTP.val1-tRNA + 42 EF-Tu.GTP.val2-tRNA + 35 EF-Tu.GTP.val3-tRNA + 8855 mg2 + rib_ini_b1278_7 -> rib_70_elo1_b1278_7_cplx. tl_elo_b1278_7_rib1, no gene assigned.
- 1764 H2O + rib_70_elo1_b1278_7_cplx -> 1764 EF-G.GDP + 1764 EF-Tu.GDP + 147 ala1_tRNA + 56 ala2_tRNA + 112 arg1_tRNA + 7 argU_tRNA + 7 argX_tRNA + 21 asn1_tRNA + 21 asp1_tRNA + 14 cysT_tRNA + 7 fmet_tRNA + 28 gln1_tRNA + 49 gln2_tRNA + 105 glu1_tRNA + 42 gly1_tRNA + 42 glyT_tRNA + 21 glyU_tRNA + 3528 H+ + 42 hisR_tRNA + 105 ile1_tRNA + 7 ile2_tRNA + 77 leu1_tRNA + 49 leu2_tRNA + 35 leuU_tRNA + 28 leuW_tRNA + 35 leuZ_tRNA + 70 lys1_tRNA + 28 met1_tRNA + 8855 mg2 + 77 phe1_tRNA + 3528 Phosphate + 14 pro1_tRNA + 28 pro2_tRNA + 7 proL_tRNA + 42 proM_tRNA + rib_70_elo2_b1278_7_cplx + 14 ser1_tRNA + 7 ser2_tRNA + 14 ser3_tRNA + 7 serT_tRNA + 21 serV_tRNA + 21 thr1_tRNA + 21 thr2_tRNA + 42 thr3_tRNA + 21 thrU_tRNA + 119 trpT_tRNA + 14 tyr1_tRNA + 70 val1_tRNA + 42 val2_tRNA + 35 val3_tRNA. tl_elo_b1278_7_rib2, no gene assigned.
- 3416 EF-G.GTP + 392 EF-Tu.GTP.ala1-tRNA + 70 EF-Tu.GTP.ala2-tRNA + 196 EF-Tu.GTP.arg1-tRNA + 14 EF-Tu.GTP.argX-tRNA + 70 EF-Tu.GTP.asn1-tRNA + 252 EF-Tu.GTP.asp1-tRNA + 42 EF-Tu.GTP.cysT-tRNA + 140 EF-Tu.GTP.gln1-tRNA + 42 EF-Tu.GTP.gln2-tRNA + 126 EF-Tu.GTP.glu1-tRNA + 182 EF-Tu.GTP.gly1-tRNA + 42 EF-Tu.GTP.glyU-tRNA + 56 EF-Tu.GTP.hisR-tRNA + 112 EF-Tu.GTP.ile1-tRNA + 140 EF-Tu.GTP.leu1-tRNA + 56 EF-Tu.GTP.leu2-tRNA + 84 EF-Tu.GTP.leuU-tRNA + 42 EF-Tu.GTP.leuZ-tRNA + 126 EF-Tu.GTP.lys1-tRNA + 112 EF-Tu.GTP.met1-tRNA + 154 EF-Tu.GTP.phe1-tRNA + 70 EF-Tu.GTP.pro1-tRNA + 28 EF-Tu.GTP.pro2-tRNA + 14 EF-Tu.GTP.proL-tRNA + 56 EF-Tu.GTP.proM-tRNA + 14 EF-Tu.GTP.ser1-tRNA + 84 EF-Tu.GTP.ser2-tRNA + 28 EF-Tu.GTP.ser3-tRNA + 28 EF-Tu.GTP.serT-tRNA + 56 EF-Tu.GTP.serV-tRNA + 28 EF-Tu.GTP.thr1-tRNA + 28 EF-Tu.GTP.thr2-tRNA + 98 EF-Tu.GTP.thr3-tRNA + 42 EF-Tu.GTP.thrU-tRNA + 14 EF-Tu.GTP.trpT-tRNA + 42 EF-Tu.GTP.tyr1-tRNA + 182 EF-Tu.GTP.val1-tRNA + 56 EF-Tu.GTP.val2-tRNA + 98 EF-Tu.GTP.val3-tRNA + 17080 mg2 + rib_ini_b1281_14 -> rib_70_elo1_b1281_14_cplx. tl_elo_b1281_14_rib1, no gene assigned.
- 3402 H2O + rib_70_elo1_b1281_14_cplx -> 3402 EF-G.GDP + 3402 EF-Tu.GDP + 378 ala1_tRNA + 70 ala2_tRNA + 196 arg1_tRNA + 14 argX_tRNA + 70 asn1_tRNA + 252 asp1_tRNA + 42 cysT_tRNA + 14 fmet_tRNA + 140 gln1_tRNA + 42 gln2_tRNA + 126 glu1_tRNA + 182 gly1_tRNA + 42 glyU_tRNA + 6804 H+ + 56 hisR_tRNA + 112 ile1_tRNA + 140 leu1_tRNA + 56 leu2_tRNA + 84 leuU_tRNA + 42 leuZ_tRNA + 126 lys1_tRNA + 112 met1_tRNA + 17080 mg2 + 154 phe1_tRNA + 6804 Phosphate + 70 pro1_tRNA + 28 pro2_tRNA + 14 proL_tRNA + 56 proM_tRNA + rib_70_elo2_b1281_14_cplx + 14 ser1_tRNA + 84 ser2_tRNA + 28 ser3_tRNA + 28 serT_tRNA + 56 serV_tRNA + 28 thr1_tRNA + 28 thr2_tRNA + 98 thr3_tRNA + 42 thrU_tRNA + 14 trpT_tRNA + 42 tyr1_tRNA + 182 val1_tRNA + 56 val2_tRNA + 98 val3_tRNA. tl_elo_b1281_14_rib2, no gene assigned.
- 244 EF-G.GTP + 28 EF-Tu.GTP.ala1-tRNA + 5 EF-Tu.GTP.ala2-tRNA + 14 EF-Tu.GTP.arg1-tRNA + EF-Tu.GTP.argX-tRNA + 5 EF-Tu.GTP.asn1-tRNA + 18 EF-Tu.GTP.asp1-tRNA + 3 EF-Tu.GTP.cysT-tRNA + 10 EF-Tu.GTP.gln1-tRNA + 3 EF-Tu.GTP.gln2-tRNA + 9 EF-Tu.GTP.glu1-tRNA + 13 EF-Tu.GTP.gly1-tRNA + 3 EF-Tu.GTP.glyU-tRNA + 4 EF-Tu.GTP.hisR-tRNA + 8 EF-Tu.GTP.ile1-tRNA + 10 EF-Tu.GTP.leu1-tRNA + 4 EF-Tu.GTP.leu2-tRNA + 6 EF-Tu.GTP.leuU-tRNA + 3 EF-Tu.GTP.leuZ-tRNA + 9 EF-Tu.GTP.lys1-tRNA + 8 EF-Tu.GTP.met1-tRNA + 11 EF-Tu.GTP.phe1-tRNA + 5 EF-Tu.GTP.pro1-tRNA + 2 EF-Tu.GTP.pro2-tRNA + EF-Tu.GTP.proL-tRNA + 4 EF-Tu.GTP.proM-tRNA + EF-Tu.GTP.ser1-tRNA + 6 EF-Tu.GTP.ser2-tRNA + 2 EF-Tu.GTP.ser3-tRNA + 2 EF-Tu.GTP.serT-tRNA + 4 EF-Tu.GTP.serV-tRNA + 2 EF-Tu.GTP.thr1-tRNA + 2 EF-Tu.GTP.thr2-tRNA + 7 EF-Tu.GTP.thr3-tRNA + 3 EF-Tu.GTP.thrU-tRNA + EF-Tu.GTP.trpT-tRNA + 3 EF-Tu.GTP.tyr1-tRNA + 13 EF-Tu.GTP.val1-tRNA + 4 EF-Tu.GTP.val2-tRNA + 7 EF-Tu.GTP.val3-tRNA + 1220 mg2 + rib_ini_b1281_1 -> rib_70_elo1_b1281_1_cplx. tl_elo_b1281_1_rib1, no gene assigned.
- 243 H2O + rib_70_elo1_b1281_1_cplx -> 243 EF-G.GDP + 243 EF-Tu.GDP + 27 ala1_tRNA + 5 ala2_tRNA + 14 arg1_tRNA + argX_tRNA + 5 asn1_tRNA + 18 asp1_tRNA + 3 cysT_tRNA + fmet_tRNA + 10 gln1_tRNA + 3 gln2_tRNA + 9 glu1_tRNA + 13 gly1_tRNA + 3 glyU_tRNA + 486 H+ + 4 hisR_tRNA + 8 ile1_tRNA + 10 leu1_tRNA + 4 leu2_tRNA + 6 leuU_tRNA + 3 leuZ_tRNA + 9 lys1_tRNA + 8 met1_tRNA + 1220 mg2 + 11 phe1_tRNA + 486 Phosphate + 5 pro1_tRNA + 2 pro2_tRNA + proL_tRNA + 4 proM_tRNA + rib_70_elo2_b1281_1_cplx + ser1_tRNA + 6 ser2_tRNA + 2 ser3_tRNA + 2 serT_tRNA + 4 serV_tRNA + 2 thr1_tRNA + 2 thr2_tRNA + 7 thr3_tRNA + 3 thrU_tRNA + trpT_tRNA + 3 tyr1_tRNA + 13 val1_tRNA + 4 val2_tRNA + 7 val3_tRNA. tl_elo_b1281_1_rib2, no gene assigned.
- 1708 EF-G.GTP + 196 EF-Tu.GTP.ala1-tRNA + 35 EF-Tu.GTP.ala2-tRNA + 98 EF-Tu.GTP.arg1-tRNA + 7 EF-Tu.GTP.argX-tRNA + 35 EF-Tu.GTP.asn1-tRNA + 126 EF-Tu.GTP.asp1-tRNA + 21 EF-Tu.GTP.cysT-tRNA + 70 EF-Tu.GTP.gln1-tRNA + 21 EF-Tu.GTP.gln2-tRNA + 63 EF-Tu.GTP.glu1-tRNA + 91 EF-Tu.GTP.gly1-tRNA + 21 EF-Tu.GTP.glyU-tRNA + 28 EF-Tu.GTP.hisR-tRNA + 56 EF-Tu.GTP.ile1-tRNA + 70 EF-Tu.GTP.leu1-tRNA + 28 EF-Tu.GTP.leu2-tRNA + 42 EF-Tu.GTP.leuU-tRNA + 21 EF-Tu.GTP.leuZ-tRNA + 63 EF-Tu.GTP.lys1-tRNA + 56 EF-Tu.GTP.met1-tRNA + 77 EF-Tu.GTP.phe1-tRNA + 35 EF-Tu.GTP.pro1-tRNA + 14 EF-Tu.GTP.pro2-tRNA + 7 EF-Tu.GTP.proL-tRNA + 28 EF-Tu.GTP.proM-tRNA + 7 EF-Tu.GTP.ser1-tRNA + 42 EF-Tu.GTP.ser2-tRNA + 14 EF-Tu.GTP.ser3-tRNA + 14 EF-Tu.GTP.serT-tRNA + 28 EF-Tu.GTP.serV-tRNA + 14 EF-Tu.GTP.thr1-tRNA + 14 EF-Tu.GTP.thr2-tRNA + 49 EF-Tu.GTP.thr3-tRNA + 21 EF-Tu.GTP.thrU-tRNA + 7 EF-Tu.GTP.trpT-tRNA + 21 EF-Tu.GTP.tyr1-tRNA + 91 EF-Tu.GTP.val1-tRNA + 28 EF-Tu.GTP.val2-tRNA + 49 EF-Tu.GTP.val3-tRNA + 8540 mg2 + rib_ini_b1281_7 -> rib_70_elo1_b1281_7_cplx. tl_elo_b1281_7_rib1, no gene assigned.
- 1701 H2O + rib_70_elo1_b1281_7_cplx -> 1701 EF-G.GDP + 1701 EF-Tu.GDP + 189 ala1_tRNA + 35 ala2_tRNA + 98 arg1_tRNA + 7 argX_tRNA + 35 asn1_tRNA + 126 asp1_tRNA + 21 cysT_tRNA + 7 fmet_tRNA + 70 gln1_tRNA + 21 gln2_tRNA + 63 glu1_tRNA + 91 gly1_tRNA + 21 glyU_tRNA + 3402 H+ + 28 hisR_tRNA + 56 ile1_tRNA + 70 leu1_tRNA + 28 leu2_tRNA + 42 leuU_tRNA + 21 leuZ_tRNA + 63 lys1_tRNA + 56 met1_tRNA + 8540 mg2 + 77 phe1_tRNA + 3402 Phosphate + 35 pro1_tRNA + 14 pro2_tRNA + 7 proL_tRNA + 28 proM_tRNA + rib_70_elo2_b1281_7_cplx + 7 ser1_tRNA + 42 ser2_tRNA + 14 ser3_tRNA + 14 serT_tRNA + 28 serV_tRNA + 14 thr1_tRNA + 14 thr2_tRNA + 49 thr3_tRNA + 21 thrU_tRNA + 7 trpT_tRNA + 21 tyr1_tRNA + 91 val1_tRNA + 28 val2_tRNA + 49 val3_tRNA. tl_elo_b1281_7_rib2, no gene assigned.
- 107 EF-G.GTP + 6 EF-Tu.GTP.ala1-tRNA + 2 EF-Tu.GTP.ala2-tRNA + 7 EF-Tu.GTP.arg1-tRNA + EF-Tu.GTP.asn1-tRNA + 9 EF-Tu.GTP.asp1-tRNA + 3 EF-Tu.GTP.cysT-tRNA + 3 EF-Tu.GTP.gln1-tRNA + 6 EF-Tu.GTP.glu1-tRNA + 10 EF-Tu.GTP.gly1-tRNA + 4 EF-Tu.GTP.glyT-tRNA + EF-Tu.GTP.glyU-tRNA + 5 EF-Tu.GTP.ile1-tRNA + 4 EF-Tu.GTP.leu1-tRNA + 4 EF-Tu.GTP.leuU-tRNA + EF-Tu.GTP.leuW-tRNA + 2 EF-Tu.GTP.leuZ-tRNA + 14 EF-Tu.GTP.lys1-tRNA + EF-Tu.GTP.met1-tRNA + 2 EF-Tu.GTP.pro2-tRNA + EF-Tu.GTP.proL-tRNA + EF-Tu.GTP.ser1-tRNA + 2 EF-Tu.GTP.serT-tRNA + 3 EF-Tu.GTP.serV-tRNA + 3 EF-Tu.GTP.thr1-tRNA + EF-Tu.GTP.thr3-tRNA + EF-Tu.GTP.thrU-tRNA + EF-Tu.GTP.tyr1-tRNA + 4 EF-Tu.GTP.val1-tRNA + 2 EF-Tu.GTP.val2-tRNA + 3 EF-Tu.GTP.val3-tRNA + 535 mg2 + rib_ini_b1282_1 -> rib_70_elo1_b1282_1_cplx. tl_elo_b1282_1_rib1, no gene assigned.
- 106 H2O + rib_70_elo1_b1282_1_cplx -> 106 EF-G.GDP + 106 EF-Tu.GDP + 6 ala1_tRNA + 2 ala2_tRNA + 7 arg1_tRNA + asn1_tRNA + 9 asp1_tRNA + 3 cysT_tRNA + fmet_tRNA + 3 gln1_tRNA + 6 glu1_tRNA + 9 gly1_tRNA + 4 glyT_tRNA + glyU_tRNA + 212 H+ + 5 ile1_tRNA + 4 leu1_tRNA + 4 leuU_tRNA + leuW_tRNA + 2 leuZ_tRNA + 14 lys1_tRNA + met1_tRNA + 535 mg2 + 212 Phosphate + 2 pro2_tRNA + proL_tRNA + rib_70_elo2_b1282_1_cplx + ser1_tRNA + 2 serT_tRNA + 3 serV_tRNA + 3 thr1_tRNA + thr3_tRNA + thrU_tRNA + tyr1_tRNA + 4 val1_tRNA + 2 val2_tRNA + 3 val3_tRNA. tl_elo_b1282_1_rib2, no gene assigned.
- 321 EF-G.GTP + 18 EF-Tu.GTP.ala1-tRNA + 6 EF-Tu.GTP.ala2-tRNA + 21 EF-Tu.GTP.arg1-tRNA + 3 EF-Tu.GTP.asn1-tRNA + 27 EF-Tu.GTP.asp1-tRNA + 9 EF-Tu.GTP.cysT-tRNA + 9 EF-Tu.GTP.gln1-tRNA + 18 EF-Tu.GTP.glu1-tRNA + 30 EF-Tu.GTP.gly1-tRNA + 12 EF-Tu.GTP.glyT-tRNA + 3 EF-Tu.GTP.glyU-tRNA + 15 EF-Tu.GTP.ile1-tRNA + 12 EF-Tu.GTP.leu1-tRNA + 12 EF-Tu.GTP.leuU-tRNA + 3 EF-Tu.GTP.leuW-tRNA + 6 EF-Tu.GTP.leuZ-tRNA + 42 EF-Tu.GTP.lys1-tRNA + 3 EF-Tu.GTP.met1-tRNA + 6 EF-Tu.GTP.pro2-tRNA + 3 EF-Tu.GTP.proL-tRNA + 3 EF-Tu.GTP.ser1-tRNA + 6 EF-Tu.GTP.serT-tRNA + 9 EF-Tu.GTP.serV-tRNA + 9 EF-Tu.GTP.thr1-tRNA + 3 EF-Tu.GTP.thr3-tRNA + 3 EF-Tu.GTP.thrU-tRNA + 3 EF-Tu.GTP.tyr1-tRNA + 12 EF-Tu.GTP.val1-tRNA + 6 EF-Tu.GTP.val2-tRNA + 9 EF-Tu.GTP.val3-tRNA + 1605 mg2 + rib_ini_b1282_3 -> rib_70_elo1_b1282_3_cplx. tl_elo_b1282_3_rib1, no gene assigned.
- 318 H2O + rib_70_elo1_b1282_3_cplx -> 318 EF-G.GDP + 318 EF-Tu.GDP + 18 ala1_tRNA + 6 ala2_tRNA + 21 arg1_tRNA + 3 asn1_tRNA + 27 asp1_tRNA + 9 cysT_tRNA + 3 fmet_tRNA + 9 gln1_tRNA + 18 glu1_tRNA + 27 gly1_tRNA + 12 glyT_tRNA + 3 glyU_tRNA + 636 H+ + 15 ile1_tRNA + 12 leu1_tRNA + 12 leuU_tRNA + 3 leuW_tRNA + 6 leuZ_tRNA + 42 lys1_tRNA + 3 met1_tRNA + 1605 mg2 + 636 Phosphate + 6 pro2_tRNA + 3 proL_tRNA + rib_70_elo2_b1282_3_cplx + 3 ser1_tRNA + 6 serT_tRNA + 9 serV_tRNA + 9 thr1_tRNA + 3 thr3_tRNA + 3 thrU_tRNA + 3 tyr1_tRNA + 12 val1_tRNA + 6 val2_tRNA + 9 val3_tRNA. tl_elo_b1282_3_rib2, no gene assigned.
- 642 EF-G.GTP + 36 EF-Tu.GTP.ala1-tRNA + 12 EF-Tu.GTP.ala2-tRNA + 42 EF-Tu.GTP.arg1-tRNA + 6 EF-Tu.GTP.asn1-tRNA + 54 EF-Tu.GTP.asp1-tRNA + 18 EF-Tu.GTP.cysT-tRNA + 18 EF-Tu.GTP.gln1-tRNA + 36 EF-Tu.GTP.glu1-tRNA + 60 EF-Tu.GTP.gly1-tRNA + 24 EF-Tu.GTP.glyT-tRNA + 6 EF-Tu.GTP.glyU-tRNA + 30 EF-Tu.GTP.ile1-tRNA + 24 EF-Tu.GTP.leu1-tRNA + 24 EF-Tu.GTP.leuU-tRNA + 6 EF-Tu.GTP.leuW-tRNA + 12 EF-Tu.GTP.leuZ-tRNA + 84 EF-Tu.GTP.lys1-tRNA + 6 EF-Tu.GTP.met1-tRNA + 12 EF-Tu.GTP.pro2-tRNA + 6 EF-Tu.GTP.proL-tRNA + 6 EF-Tu.GTP.ser1-tRNA + 12 EF-Tu.GTP.serT-tRNA + 18 EF-Tu.GTP.serV-tRNA + 18 EF-Tu.GTP.thr1-tRNA + 6 EF-Tu.GTP.thr3-tRNA + 6 EF-Tu.GTP.thrU-tRNA + 6 EF-Tu.GTP.tyr1-tRNA + 24 EF-Tu.GTP.val1-tRNA + 12 EF-Tu.GTP.val2-tRNA + 18 EF-Tu.GTP.val3-tRNA + 3210 mg2 + rib_ini_b1282_6 -> rib_70_elo1_b1282_6_cplx. tl_elo_b1282_6_rib1, no gene assigned.
- 636 H2O + rib_70_elo1_b1282_6_cplx -> 636 EF-G.GDP + 636 EF-Tu.GDP + 36 ala1_tRNA + 12 ala2_tRNA + 42 arg1_tRNA + 6 asn1_tRNA + 54 asp1_tRNA + 18 cysT_tRNA + 6 fmet_tRNA + 18 gln1_tRNA + 36 glu1_tRNA + 54 gly1_tRNA + 24 glyT_tRNA + 6 glyU_tRNA + 1272 H+ + 30 ile1_tRNA + 24 leu1_tRNA + 24 leuU_tRNA + 6 leuW_tRNA + 12 leuZ_tRNA + 84 lys1_tRNA + 6 met1_tRNA + 3210 mg2 + 1272 Phosphate + 12 pro2_tRNA + 6 proL_tRNA + rib_70_elo2_b1282_6_cplx + 6 ser1_tRNA + 12 serT_tRNA + 18 serV_tRNA + 18 thr1_tRNA + 6 thr3_tRNA + 6 thrU_tRNA + 6 tyr1_tRNA + 24 val1_tRNA + 12 val2_tRNA + 18 val3_tRNA. tl_elo_b1282_6_rib2, no gene assigned.
- 11574 EF-G.GTP + 828 EF-Tu.GTP.ala1-tRNA + 432 EF-Tu.GTP.ala2-tRNA + 882 EF-Tu.GTP.arg1-tRNA + 18 EF-Tu.GTP.argX-tRNA + 324 EF-Tu.GTP.asn1-tRNA + 900 EF-Tu.GTP.asp1-tRNA + 126 EF-Tu.GTP.cysT-tRNA + 216 EF-Tu.GTP.gln1-tRNA + 162 EF-Tu.GTP.gln2-tRNA + 936 EF-Tu.GTP.glu1-tRNA + 630 EF-Tu.GTP.gly1-tRNA + 36 EF-Tu.GTP.glyU-tRNA + 288 EF-Tu.GTP.hisR-tRNA + 720 EF-Tu.GTP.ile1-tRNA + 630 EF-Tu.GTP.leu1-tRNA + 72 EF-Tu.GTP.leu2-tRNA + 270 EF-Tu.GTP.leuU-tRNA + 36 EF-Tu.GTP.leuW-tRNA + 54 EF-Tu.GTP.leuZ-tRNA + 576 EF-Tu.GTP.lys1-tRNA + 252 EF-Tu.GTP.met1-tRNA + 522 EF-Tu.GTP.phe1-tRNA + 252 EF-Tu.GTP.pro1-tRNA + 162 EF-Tu.GTP.pro2-tRNA + 18 EF-Tu.GTP.proL-tRNA + 126 EF-Tu.GTP.proM-tRNA + 72 EF-Tu.GTP.ser1-tRNA + 54 EF-Tu.GTP.ser2-tRNA + 18 EF-Tu.GTP.ser3-tRNA + 36 EF-Tu.GTP.serT-tRNA + 198 EF-Tu.GTP.serV-tRNA + 234 EF-Tu.GTP.thr1-tRNA + 180 EF-Tu.GTP.thr2-tRNA + 108 EF-Tu.GTP.thr3-tRNA + 54 EF-Tu.GTP.thrU-tRNA + 162 EF-Tu.GTP.trpT-tRNA + 198 EF-Tu.GTP.tyr1-tRNA + 288 EF-Tu.GTP.val1-tRNA + 252 EF-Tu.GTP.val2-tRNA + 252 EF-Tu.GTP.val3-tRNA + 57870 mg2 + rib_ini_b1286_18 -> rib_70_elo1_b1286_18_cplx. tl_elo_b1286_18_rib1, no gene assigned.
- 11556 H2O + rib_70_elo1_b1286_18_cplx -> 11556 EF-G.GDP + 11556 EF-Tu.GDP + 810 ala1_tRNA + 432 ala2_tRNA + 882 arg1_tRNA + 18 argX_tRNA + 324 asn1_tRNA + 900 asp1_tRNA + 126 cysT_tRNA + 18 fmet_tRNA + 216 gln1_tRNA + 162 gln2_tRNA + 936 glu1_tRNA + 630 gly1_tRNA + 36 glyU_tRNA + 23112 H+ + 288 hisR_tRNA + 720 ile1_tRNA + 630 leu1_tRNA + 72 leu2_tRNA + 270 leuU_tRNA + 36 leuW_tRNA + 54 leuZ_tRNA + 576 lys1_tRNA + 252 met1_tRNA + 57870 mg2 + 522 phe1_tRNA + 23112 Phosphate + 252 pro1_tRNA + 162 pro2_tRNA + 18 proL_tRNA + 126 proM_tRNA + rib_70_elo2_b1286_18_cplx + 72 ser1_tRNA + 54 ser2_tRNA + 18 ser3_tRNA + 36 serT_tRNA + 198 serV_tRNA + 234 thr1_tRNA + 180 thr2_tRNA + 108 thr3_tRNA + 54 thrU_tRNA + 162 trpT_tRNA + 198 tyr1_tRNA + 288 val1_tRNA + 252 val2_tRNA + 252 val3_tRNA. tl_elo_b1286_18_rib2, no gene assigned.
- 643 EF-G.GTP + 46 EF-Tu.GTP.ala1-tRNA + 24 EF-Tu.GTP.ala2-tRNA + 49 EF-Tu.GTP.arg1-tRNA + EF-Tu.GTP.argX-tRNA + 18 EF-Tu.GTP.asn1-tRNA + 50 EF-Tu.GTP.asp1-tRNA + 7 EF-Tu.GTP.cysT-tRNA + 12 EF-Tu.GTP.gln1-tRNA + 9 EF-Tu.GTP.gln2-tRNA + 52 EF-Tu.GTP.glu1-tRNA + 35 EF-Tu.GTP.gly1-tRNA + 2 EF-Tu.GTP.glyU-tRNA + 16 EF-Tu.GTP.hisR-tRNA + 40 EF-Tu.GTP.ile1-tRNA + 35 EF-Tu.GTP.leu1-tRNA + 4 EF-Tu.GTP.leu2-tRNA + 15 EF-Tu.GTP.leuU-tRNA + 2 EF-Tu.GTP.leuW-tRNA + 3 EF-Tu.GTP.leuZ-tRNA + 32 EF-Tu.GTP.lys1-tRNA + 14 EF-Tu.GTP.met1-tRNA + 29 EF-Tu.GTP.phe1-tRNA + 14 EF-Tu.GTP.pro1-tRNA + 9 EF-Tu.GTP.pro2-tRNA + EF-Tu.GTP.proL-tRNA + 7 EF-Tu.GTP.proM-tRNA + 4 EF-Tu.GTP.ser1-tRNA + 3 EF-Tu.GTP.ser2-tRNA + EF-Tu.GTP.ser3-tRNA + 2 EF-Tu.GTP.serT-tRNA + 11 EF-Tu.GTP.serV-tRNA + 13 EF-Tu.GTP.thr1-tRNA + 10 EF-Tu.GTP.thr2-tRNA + 6 EF-Tu.GTP.thr3-tRNA + 3 EF-Tu.GTP.thrU-tRNA + 9 EF-Tu.GTP.trpT-tRNA + 11 EF-Tu.GTP.tyr1-tRNA + 16 EF-Tu.GTP.val1-tRNA + 14 EF-Tu.GTP.val2-tRNA + 14 EF-Tu.GTP.val3-tRNA + 3215 mg2 + rib_ini_b1286_1 -> rib_70_elo1_b1286_1_cplx. tl_elo_b1286_1_rib1, no gene assigned.
- 642 H2O + rib_70_elo1_b1286_1_cplx -> 642 EF-G.GDP + 642 EF-Tu.GDP + 45 ala1_tRNA + 24 ala2_tRNA + 49 arg1_tRNA + argX_tRNA + 18 asn1_tRNA + 50 asp1_tRNA + 7 cysT_tRNA + fmet_tRNA + 12 gln1_tRNA + 9 gln2_tRNA + 52 glu1_tRNA + 35 gly1_tRNA + 2 glyU_tRNA + 1284 H+ + 16 hisR_tRNA + 40 ile1_tRNA + 35 leu1_tRNA + 4 leu2_tRNA + 15 leuU_tRNA + 2 leuW_tRNA + 3 leuZ_tRNA + 32 lys1_tRNA + 14 met1_tRNA + 3215 mg2 + 29 phe1_tRNA + 1284 Phosphate + 14 pro1_tRNA + 9 pro2_tRNA + proL_tRNA + 7 proM_tRNA + rib_70_elo2_b1286_1_cplx + 4 ser1_tRNA + 3 ser2_tRNA + ser3_tRNA + 2 serT_tRNA + 11 serV_tRNA + 13 thr1_tRNA + 10 thr2_tRNA + 6 thr3_tRNA + 3 thrU_tRNA + 9 trpT_tRNA + 11 tyr1_tRNA + 16 val1_tRNA + 14 val2_tRNA + 14 val3_tRNA. tl_elo_b1286_1_rib2, no gene assigned.